EMBL GEMs Brochothrix thermosphacta DSM 20171 FSL F6 1036: Nucleotides and nucleic acids
Organism: Brochothrix thermosphacta DSM 20171 FSL F6 1036
7 reactions and 5 genes.
The model file names no subsystems; reactions are grouped by the subsystem or pathway that their identifiers have in BiGG, VMH, KEGG or MetaCyc, so a group may be only a fragment of its pathway.

1. NAD kinase  GTP (NADK1), EC 2.7.1.23
   GTP + NAD+ => GDP + H+ + NADP+  (cytosol)
   Genes: BFC19_RS10140 [WP_029091819_1]

2. NAD kinase  dATP (NADK2), EC 2.7.1.23
   DATP + NAD+ => DADP + H+ + NADP+  (cytosol)
   Genes: BFC19_RS10140 [WP_029091819_1]

3. NAD kinase  dGTP (NADK3), EC 2.7.1.23
   DGTP + NAD+ => DGDP + H+ + NADP+  (cytosol)
   Genes: BFC19_RS10140 [WP_029091819_1]

4. NAD kinase  dCTP (NADK4), EC 2.7.1.23
   DCTP + NAD+ => DCDP + H+ + NADP+  (cytosol)
   Genes: BFC19_RS10140 [WP_029091819_1]

5. NAD kinase  dTTP (NADK5), EC 2.7.1.23
   DTTP + NAD+ => DTDP + H+ + NADP+  (cytosol)
   Genes: BFC19_RS10140 [WP_029091819_1]

6. Phosphoribosylformylglycinamidine synthase (PRFGS_1), EC 6.3.5.3
   ATP + N2-Formyl-N1-(5-phospho-D-ribosyl)glycinamide + L-Glutamine + H2O => ADP + 2-(Formamido)-N1-(5-phospho-D-ribosyl)acetamidine + L-Glutamate + 2 H+ + Phosphate  (cytosol)
   Genes: WP_029090596.1 and WP_029090597.1 and purS [WP_029090598_1]

7. Phosphoribosylaminoimidazole synthetase (PRAIS_1), EC 6.3.3.1
   ATP + 2-(Formamido)-N1-(5-phospho-D-ribosyl)acetamidine => ADP + 5-amino-1-(5-phospho-D-ribosyl)imidazole + H+ + Phosphate  (cytosol)
   Genes: WP_029090594.1

Genes: BFC19_RS10140, WP_029090594.1, WP_029090596.1, WP_029090597.1, purS